Methylglyoxal Metabolism in an organism or community that the file does not name
Subsystem of universe_archaea (cdanielmachado/carveme), a genome-scale metabolic model of an organism or community that the file does not name. It holds 10 reactions.
The model file names no subsystems; reactions are grouped by the subsystem or pathway that their identifiers have in BiGG, VMH, KEGG or MetaCyc, so a group may be only a fragment of its pathway.

reaction | equation | compartment | EC | gene rule | PMID
Aminoacetone:oxygen oxidoreductase(deaminating)(flavin-containing) | Aminoacetone + H2O + O2 → Hydrogen peroxide + Methylglyoxal + Ammonium | cytosol | 1.4.3.21, 1.4.3.4, 1.4.3.6 | - | -
Aldose reductase (methylglyoxal) | H+ + Methylglyoxal + NADPH → Acetol cytosol + NADP+ | cytosol | 1.1.1.- | - | -
Aldose reductase (methylglyoxal) (nadh) | H+ + Methylglyoxal + NADH → Acetol cytosol + NAD+ | cytosol | - | - | -
Glyoxalase III | H2O + Methylglyoxal → H+ + D-Lactate | cytosol | 4.2.1.130 | - | -
D-Lactaldehyde:NAD+ 1-oxidoreductase | H+ + Methylglyoxal + NADH → D-Lactaldehyde + NAD+ | cytosol | 1.1.1.78, 1.1.1.79 | - | -
Lacaldehyde reductase (R-propane-1,2-diol forming) | H+ + D-Lactaldehyde + NADH ⇌ (R)-Propane-1,2-diol + NAD+ | cytosol | 1.1.1.77 | - | -
L-Lactaldehyde:NADP+ 1-oxidoreductase | H+ + Methylglyoxal + NADPH → L-Lactaldehyde + NADP+ | cytosol | 1.1.1.283, 1.2.1.49 | - | -
Lactoylglutathione lyase | Reduced glutathione + Methylglyoxal → (R)-S-Lactoylglutathione | cytosol | 4.4.1.5 | - | -
Hydroxyacylglutathione hydrolase | H2O + (R)-S-Lactoylglutathione → Reduced glutathione + H+ + D-Lactate | cytosol | 3.1.2.6 | - | -
Methylglyoxal synthase | Dihydroxyacetone phosphate → Methylglyoxal + Phosphate | cytosol | 4.2.3.3 | - | -